Pathway: Degradation of aromatic compounds - Sphingobium sp. YG1
KEGG pathway spyg01220
Organism: Sphingobium sp. YG1 (Prokaryotes > Bacteria > Alphaproteobacteria > Sphingobium)
Genes are placed on KEGG's reference pathway by orthology. The organism may not use every step.
Class: Pathway map

Microorganisms are known to be capable of degrading diverse chemical substances including man-made chemicals in the environment that are mostly aromatic compounds. This diagram illustrates combination patterns of reaction modules for biodegradation of aromatic compounds, consisting of three main types of ring dihydroxylation modules, followed by meta- or ortho-cleavage modules, together with an optional preprocessing module for converting methyl group to carboxyl group on the aromatic ring.

## Reactions
- 2-Hydroxy-2,4-pentadienoate => 4-Hydroxy-2-oxopentanoate. 2-Hydroxy-2,4-pentadienoate + H2O <=> 4-Hydroxy-2-oxopentanoate (R02601, EC 4.2.1.80). Catalysed by 2-keto-4-pentenoate hydratase: YGS_C2P1039.
- trans-Cinnamate => cis-3-(3-Carboxyethenyl)-3,5-cyclohexadiene-1,2-diol. trans-Cinnamate + Oxygen + NADH + H+ <=> cis-3-(3-Carboxyethenyl)-3,5-cyclohexadiene-1,2-diol + NAD+ (R06783, EC 1.14.12.19). Catalysed by 3-phenylpropionate/trans-cinnamate dioxygenase ferredoxin reductase component: YGS_C1P0465.
- trans-3-Hydroxycinnamate => trans-2,3-Dihydroxycinnamate. trans-3-Hydroxycinnamate + Oxygen + NADH + H+ <=> trans-2,3-Dihydroxycinnamate + H2O + NAD+ (R06787, EC 1.14.13.127). Catalysed by 3-(3-hydroxy-phenyl)propionate hydroxylase: YGS_C1P1636.
- 4-Methylbenzyl alcohol => p-Tolualdehyde. 4-Methylbenzyl alcohol + NAD+ <=> p-Tolualdehyde + NADH + H+ (R05282, EC 1.1.1.90). Catalysed by aryl-alcohol dehydrogenase: YGS_C1P1365, YGS_C1P2960, YGS_C2P0397, YGS_C2P0960.
- 2-Methylbenzyl alcohol => 2-Methylbenzaldehyde. 2-Methylbenzyl alcohol + NAD+ <=> 2-Methylbenzaldehyde + NADH + H+ (R05348, EC 1.1.1.90). Catalysed by aryl-alcohol dehydrogenase: YGS_C1P1365, YGS_C1P2960, YGS_C2P0397, YGS_C2P0960.
- 3-Methylbenzyl alcohol => 3-Methylbenzaldehyde. 3-Methylbenzyl alcohol + NAD+ <=> 3-Methylbenzaldehyde + NADH + H+ (R05347, EC 1.1.1.90). Catalysed by aryl-alcohol dehydrogenase: YGS_C1P1365, YGS_C1P2960, YGS_C2P0397, YGS_C2P0960.
- 2-Hydroxy-5-carboxymethylmuconate semialdehyde => 5-Carboxymethyl-2-hydroxymuconate. 2-Hydroxy-5-carboxymethylmuconate semialdehyde + NAD+ + H2O <=> 5-Carboxymethyl-2-hydroxymuconate + NADH + H+ (R04418, EC 1.1.1.312). Catalysed by 2-hydroxy-4-carboxymuconate semialdehyde hemiacetal dehydrogenase: YGS_C2P1458.
- 2,3-Dihydroxy-p-cumate => 2-Hydroxy-3-carboxy-6-oxo-7-methylocta-2,4-dienoate. 2,3-Dihydroxy-p-cumate + Oxygen <=> 2-Hydroxy-3-carboxy-6-oxo-7-methylocta-2,4-dienoate (R05248, EC 1.13.11.-). Catalysed by 2,3-dihydroxy-p-cumate/2,3-dihydroxybenzoate 3,4-dioxygenase: YGS_C1P1634.
- Benzyl alcohol => Benzaldehyde. Benzyl alcohol + NAD+ <=> Benzaldehyde + NADH + H+ (R01763, EC 1.1.1.90). Catalysed by aryl-alcohol dehydrogenase: YGS_C1P1365, YGS_C1P2960, YGS_C2P0397, YGS_C2P0960.
- Phthalate => cis-4,5-Dihydroxycyclohexa-1(6),2-diene-1,2-dicarboxylate. Phthalate + Oxygen + NADH + H+ <=> cis-4,5-Dihydroxycyclohexa-1(6),2-diene-1,2-dicarboxylate + NAD+ (R03630, EC 1.14.12.7). Catalysed by phthalate 4,5-dioxygenase: YGS_C1P1166.
- 2-Carboxy-2,5-dihydro-5-oxofuran-2-acetate => 2-Oxo-2,3-dihydrofuran-5-acetate. 2-Carboxy-2,5-dihydro-5-oxofuran-2-acetate <=> 2-Oxo-2,3-dihydrofuran-5-acetate + CO2 (R03470, EC 4.1.1.44). Catalysed by 4-carboxymuconolactone decarboxylase: YGS_C2P0802.
- 4-Hydroxybenzoate => 3,4-Dihydroxybenzoate. 4-Hydroxybenzoate + Oxygen + NADPH + H+ <=> 3,4-Dihydroxybenzoate + NADP+ + H2O (R01298, EC 1.14.13.2). Catalysed by p-hydroxybenzoate 3-monooxygenase: YGS_C2P1448.
- 2-Hydroxy-5-carboxymethylmuconate semialdehyde => 5-Carboxymethyl-2-hydroxymuconate. 2-Hydroxy-5-carboxymethylmuconate semialdehyde + NADP+ + H2O <=> 5-Carboxymethyl-2-hydroxymuconate + NADPH + H+ (R04419, EC 1.1.1.312). Catalysed by 2-hydroxy-4-carboxymuconate semialdehyde hemiacetal dehydrogenase: YGS_C2P1458.
- epsilon-Caprolactone => 6-Hydroxyhexanoic acid. epsilon-Caprolactone + H2O <=> 6-Hydroxyhexanoic acid (R03751, EC 3.1.1.17). Catalysed by gluconolactonase: YGS_C2P1064.
- 2,4-Dichlorophenoxyacetate => 2,4-Dichlorophenol. 2,4-Dichlorophenoxyacetate + 2-Oxoglutarate + Oxygen <=> 2,4-Dichlorophenol + Glyoxylate + Succinate + CO2 (R05419, EC 1.14.11.-). Catalysed by 2,4-dichlorophenoxyacetate dioxygenase: YGS_C2P1328.
- 4-Chlorophenoxyacetate => 4-Chlorophenol. 4-Chlorophenoxyacetate + 2-Oxoglutarate + Oxygen <=> 4-Chlorophenol + Glyoxylate + Succinate + CO2 (R05493, EC 1.14.11.-). Catalysed by 2,4-dichlorophenoxyacetate dioxygenase: YGS_C2P1328.
- 3-(3-Hydroxyphenyl)propanoic acid => 3-(2,3-Dihydroxyphenyl)propanoate. 3-(3-Hydroxyphenyl)propanoic acid + Oxygen + NADH + H+ <=> 3-(2,3-Dihydroxyphenyl)propanoate + H2O + NAD+ (R06786, EC 1.14.13.127). Catalysed by 3-(3-hydroxy-phenyl)propionate hydroxylase: YGS_C1P1636.
- Phenylpropanoate => cis-3-(Carboxy-ethyl)-3,5-cyclo-hexadiene-1,2-diol. Phenylpropanoate + Oxygen + NADH + H+ <=> cis-3-(Carboxy-ethyl)-3,5-cyclo-hexadiene-1,2-diol + NAD+ (R06782, EC 1.14.12.19). Catalysed by 3-phenylpropionate/trans-cinnamate dioxygenase ferredoxin reductase component: YGS_C1P0465.
- 1-Hydroxymethylnaphthalene => 1-Naphthaldehyde. 1-Hydroxymethylnaphthalene + NAD+ <=> 1-Naphthaldehyde + NADH + H+ (R06917, EC 1.1.1.1). Catalysed by S-(hydroxymethyl)glutathione dehydrogenase / alcohol dehydrogenase: YGS_C2P0573, YGS_C2P1004.
- (2-Naphthyl)methanol => 2-Naphthaldehyde. (2-Naphthyl)methanol + NAD+ <=> 2-Naphthaldehyde + NADH + H+ (R06927, EC 1.1.1.1). Catalysed by S-(hydroxymethyl)glutathione dehydrogenase / alcohol dehydrogenase: YGS_C2P0573, YGS_C2P1004.
